ecMycoModel_max (Blanka-Izso/GECKO): Nicotinate and nicotinamide metabolism
Organism: Mycobacterium tuberculosis H37Rv
4 reactions and 2 genes.
The model file names no subsystems; reactions are grouped by the subsystem or pathway that their identifiers have in BiGG, VMH, KEGG or MetaCyc, so a group may be only a fragment of its pathway.

1. NAPRTase (rev), EC 2.4.2.11
   H+ + Nicotinate + 5-Phospho-alpha-D-ribose 1-diphosphate + 0.779429 prot_Rv0573c → Nicotinate D-ribonucleotide + Diphosphate  (cytosol)
   Genes: pncB2 [Rv0573c]

2. NAPRTase (rev) (reversible), EC 2.4.2.11
   Nicotinate D-ribonucleotide + Diphosphate + 0.779429 prot_Rv0573c → H+ + Nicotinate + 5-Phospho-alpha-D-ribose 1-diphosphate  (cytosol)
   Genes: pncB2 [Rv0573c]

3. NAPRTase (rev), EC 2.4.2.11
   H+ + Nicotinate + 5-Phospho-alpha-D-ribose 1-diphosphate + 0.728796 prot_Rv1330c → Nicotinate D-ribonucleotide + Diphosphate  (cytosol)
   Genes: pncB1 [Rv1330c]

4. NAPRTase (rev) (reversible), EC 2.4.2.11
   Nicotinate D-ribonucleotide + Diphosphate + 0.728796 prot_Rv1330c → H+ + Nicotinate + 5-Phospho-alpha-D-ribose 1-diphosphate  (cytosol)
   Genes: pncB1 [Rv1330c]